Generated by homology with MetaCyc database (JunGeng/Microbiota-D3): L-histidine degradation III
Organism: an organism or community that the file does not name
4 reactions and 14 genes.

- L-histidine -> ammonium + urocanate in the system. histidase (EC 4.3.1.3), encoded by WP_003497606.1 or WP_003498370.1 or WP_003498375.1 or WP_003503913.1 or WP_003507670.1.
- urocanate + H2O -> 4-imidazolone-5-propanoate in the system. urocanase (EC 4.2.1.49), encoded by WP_003497610.1 or WP_003503920.1 or WP_003505183.1.
- 4-imidazolone-5-propanoate + H2O -> N-formimino-L-glutamate in the system. imidazolone-5-propionate hydrolase;imidazole propionase;imidazolonepropionase (EC 3.5.2.7), encoded by WP_003497611.1 or WP_003503919.1. PMID 16990261.
- 5-10-METHENYL-THF-GLU-N + H2O <-> FORMYL-THF-GLU-N + H+ in the system. methenyl tetrahydrofolate cyclohydrolase;methenyltetrahydrofolate cyclohydrolase;5,10-methenyltetrahydrofolate 5-hydrolase (decyclizing);5,10-methenyl-tetrahydropteroyl-[gamma-Glu] 5-hydrolase (decyclizing) (EC 3.5.4.9), encoded by WP_003497226.1 or WP_003501677.1 or WP_003502832.1 or WP_003505132.1.

Genes: WP_003497611.1, WP_003503919.1, WP_003497606.1, WP_003498370.1, WP_003498375.1, WP_003503913.1, WP_003507670.1, WP_003497610.1, WP_003503920.1, WP_003505183.1, WP_003497226.1, WP_003501677.1, WP_003502832.1, WP_003505132.1